D-Alanine metabolism in Rickettsia prowazekii str. GvV257
Subsystem of Path2Models BMID000000141746, a genome-scale metabolic model of Rickettsia prowazekii str. GvV257. It holds 2 reactions and 2 genes.
The model assigns no subsystems; reactions are grouped by the KEGG pathway of their KEGG reaction, so a group may be only a fragment of its pathway. Arrows are two-way because the pipeline did not curate directions.

1. D-alanine:D-alanine ligase (ADP-forming) (MNXR614_i), EC 6.3.2.4
   H(+) + D-alanyl-D-alanine + ADP + phosphate ⇌ 2 D-alanine zwitterion + ATP  (intracellular)
   Genes: MA5_02575

2. alanine racemase (MNXR626_i), EC 5.1.1.1
   D-alanine zwitterion ⇌ L-alanine zwitterion  (intracellular)
   Genes: MA5_01820